One subsystem of AGORA 1.03 Prevotella brevis ATCC 19188, a genome-scale metabolic model of Prevotella brevis ATCC 19188: 4 reactions and 3 genes.

reaction | equation | compartment | EC | gene rule | PMID
Dimethylallyltranstransferase | Dimethylallyl diphosphate + Isopentenyl diphosphate => Geranyl diphosphate + Diphosphate | cytosol | 2.5.1.1 | (g.242253.CDS.573 or g.242253.CDS.2206) and (g.242253.CDS.2206 or g.242253.CDS.573) and (g.242253.CDS.573 or g.242253.CDS.2206) and unknown gene | -
Geranyltranstransferase | Geranyl diphosphate + Isopentenyl diphosphate => Farnesyl diphosphate + Diphosphate | cytosol | 2.5.1.10 | ((g.242253.CDS.573 or g.242253.CDS.2206) and (g.242253.CDS.573 or g.242253.CDS.2206) and (g.242253.CDS.573 or g.242253.CDS.2206) and unknown gene) or (g.242253.CDS.2206 or g.242253.CDS.573) | -
Farnesyltranstransferase | Farnesyl diphosphate + Isopentenyl diphosphate => 2-trans,6-trans,10-trans-geranylgeranyl diphosphate(3-) + Diphosphate | cytosol | 2.5.1.29 | g.242253.CDS.573 or g.242253.CDS.2206 | -
Farnesyltranstransferase (Trans, Trans, Cis-Geranylgeranyl Diphosphate-Generating) | Farnesyl diphosphate + Isopentenyl diphosphate => Diphosphate + trans,trans,cis-Geranylgeranyl diphosphate | cytosol | 2.5.1.- | g.242253.CDS.1954 | -

Genes: g.242253.CDS.573, g.242253.CDS.2206, g.242253.CDS.1954

Subsystem: Cholesterol metabolism